One subsystem of AGORA2 Escherichia coli DEC5E, a genome-scale metabolic model of Escherichia coli DEC5E, version 2.01: 21 reactions and 17 genes.

- adenosyl-cobyric acid + 1-Aminopropan-2-ol ⇌ Adenosyl cobinamide + H2O in the cytosol. adenosylcobinamide amidohydrolase (EC 3.5.1.90), encoded by WP_001307158.1.
- Adenosyl cobinamide + ATP → Adenosyl cobinamide phosphate + ADP + H+ in the cytosol. Adenosyl cobinamide kinase (EC 2.7.1.156), encoded by BC00_RS15080 or (WP_000951877.1 or BC00_RS01440 or WP_000127509.1).
- Adenosyl cobinamide phosphate + GTP + H+ → Adenosine-GDP-cobinamide + Diphosphate in the cytosol. Adenosyl cobinamide phosphate guanyltransferase (EC 2.7.1.156), encoded by 868159.3.2407_35.peg.
- Adenosine-GDP-cobinamide + N1-(alpha-D-ribosyl)-5,6-dimethylbenzimidazole → Adenosylcobalamin + GMP + H+ in the cytosol. Adenosylcobalamin 5-phosphate synthase (EC 3.1.3.73), encoded by 868159.3.2406_37.peg.
- ATP + Cob(I)alamin + H+ ⇌ Adenosylcobalamin + triphosphate(5-) in the cytosol. cob(I)alamin adenosyltransferase (EC 2.5.1.17), no gene assigned.
- ATP + Cobinamide + H+ ⇌ Adenosyl cobinamide + triphosphate(5-) in the cytosol. Cobinamide adenyltransferase (EC 2.5.1.17), encoded by BC00_RS22825 or BC00_RS19155.
- Adenosyl cobinamide + GTP → Adenosyl cobinamide phosphate + GDP + H+ in the cytosol. Adenosyl cobinamide kinase (GTP) (EC 2.7.1.156), encoded by BC00_RS15080 or (BC00_RS01440 or WP_000951877.1 or WP_000127509.1).
- adenosyl-cobyric acid + 1-Aminopropan-2-ol + ATP → Adenosyl cobinamide + ADP + H+ + phosphate in the cytosol. adenosylcobinamide-phosphate synthase (EC 6.3.1.10), encoded by 868159.3.1203.peg.
- adenosyl-cobyric acid + D-1-Aminopropan-2-ol O-phosphate + ATP → Adenosyl cobinamide phosphate + ADP + H+ + phosphate in the cytosol. adenosylcobinamide-phosphate synthase (EC 6.3.1.10), encoded by 868159.3.1203.peg.
- S-Adenosyl-L-methionine + cobalt-precorrin 4 → S-Adenosyl-L-homocysteine + cobalt-precorrin 5 + H+ in the cytosol. precorrin-4 C11-methyltransferase (EC 2.1.1.133), no gene assigned.
- S-Adenosyl-L-methionine + Precorrin 1 ⇌ S-Adenosyl-L-homocysteine + dihydrosirohydrochlorin in the cytosol. S adenosyl L methionine precorrin 1 C methyltransferase, encoded by BC00_RS07800.
- S-Adenosyl-L-methionine + Uroporphyrinogen III ⇌ S-Adenosyl-L-homocysteine + H+ + Precorrin 1 in the cytosol. S adenosyl L methionine uroporphyrinogen III C methyltransferase, encoded by BC00_RS07800.
- dihydrosirohydrochlorin + NAD+ → H+ + NADH + sirohydrochlorin in the cytosol. sirohydrochlorin dehydrogenase (NAD) (EC 1.3.1.76, 2.1.1.107), encoded by 868159.3.4024_1_2.peg or 868159.3.4024_1_2.peg.
- Fe2+ + sirohydrochlorin → 3 H+ + Siroheme in the cytosol. sirohydrochlorin ferrochelatase (EC 2.1.1.107, 1.3.1.76, 4.99.1.4), encoded by BC00_RS07800.
- S-Adenosyl-L-methionine + cobalt-precorrin 5 + H2O → Acetaldehyde + S-Adenosyl-L-homocysteine + cobalt-precorrin 6 + H+ in the cytosol. precorrin-5 C1-methyltransferase (EC 2.1.1.-), no gene assigned.
- 2 S-Adenosyl-L-methionine + Coproporphyrinogen III → 2 CO2 + 2 5-Deoxyadenosine + 2 L-methionine + Protoporphyrinogen IX in the cytosol. Oxygen Independent coproporphyrinogen-III oxidase (EC 1.3.99.22), encoded by BC00_RS05020.
- 3 Fumarate + Protoporphyrinogen IX → Protoporphyrin + 3 Succinate in the cytosol. protoporphyrinogen oxidase (anaerobic) (EC 1.3.3.4), encoded by BC00_RS05110.
- 2 Cob(II)yrinate a,c diamide + NADH → 2 Cob(I)yrinate a,c diamide + H+ + NAD+ in the cytosol. cob(II)yrinic acid a,c-diamide reductase (EC 1.16.8.1), no gene assigned.
- ATP + Cob(I)yrinate a,c diamide + H+ → Adenosyl cobyrinate diamide + triphosphate(5-) in the cytosol. cob(I)yrinic acid a,c-diamide adenosyltransferase (EC 2.5.1.17), encoded by 868159.3.1492_29.peg or 868159.3.656_31.peg.
- ATP + L-threonine → ADP + H+ + L-Threonine O-3-phosphate in the cytosol. L threonine kinase (EC 2.7.1.177), no gene assigned.
- N1-(5-Phospho-alpha-D-ribosyl)-5,6-dimethylbenzimidazole + H2O → phosphate + N1-(alpha-D-ribosyl)-5,6-dimethylbenzimidazole in the cytosol. alpha-ribazole 5-phosphate phosphatase (EC 3.1.3.-), encoded by BC00_RS23230.

Genes: 868159.3.2407_35.peg, WP_001307158.1, 868159.3.1203.peg, BC00_RS15080, WP_000951877.1, BC00_RS01440, WP_000127509.1, 868159.3.2406_37.peg, BC00_RS22825, BC00_RS19155, BC00_RS05020, 868159.3.1492_29.peg, 868159.3.656_31.peg, BC00_RS07800, BC00_RS05110, BC00_RS23230, 868159.3.4024_1_2.peg

Subsystem: Vitamin B12 metabolism